SRR9219898.asm1 (Gibbons-Lab/2021_microbiome_course_data): Cell Wall/Membrane/Envelope Metabolism
Organism: an organism or community that the file does not name
3 reactions and 3 genes.
The model file names no subsystems; reactions are grouped by the subsystem or pathway that their identifiers have in BiGG, VMH, KEGG or MetaCyc, so a group may be only a fragment of its pathway.

- H2O + 1D-myo-Inositol 1-phosphate -> Myo-Inositol + Phosphate in the cytosol. Myo-inositol 1-phosphatase, encoded by k141_94_53.
- N-Acetyl-D-glucosamine 1-phosphate + UTP + H+ -> Diphosphate + UDP-N-acetyl-D-glucosamine in the cytosol. UDP-N-acetylglucosamine diphosphorylase, encoded by k141_42_17.
- Phosphoenolpyruvate + UDP-N-acetyl-D-glucosamine -> Phosphate + UDP-N-acetyl-3-O-(1-carboxyvinyl)-D-glucosamine in the cytosol. UDP-N-acetylglucosamine 1-carboxyvinyltransferase, encoded by k141_61_28.

Genes: k141_94_53, k141_61_28, k141_42_17